EMBL GEMs Microvirga massiliensis JC119: Histidine metabolism
Organism: Microvirga massiliensis JC119
17 reactions and 20 genes.
The model file names no subsystems; reactions are grouped by the subsystem or pathway that their identifiers have in BiGG, VMH, KEGG or MetaCyc, so a group may be only a fragment of its pathway.

reaction | equation | compartment | EC | gene rule | PMID
Allantoate amidinohydrolase  reversible | Allantoate + H2O ⇌ (-)-Ureidoglycolate + Urea | cytosol | 3.5.3.4 | WP_048710118.1 | -
Phosphoribosylpyrophosphate synthetase | ATP + Alpha-D-Ribose 5-phosphate ⇌ AMP + H+ + 5-Phospho-alpha-D-ribose 1-diphosphate | cytosol | 2.7.6.1 | WP_046866356.1 | -
ATP phosphoribosyltransferase | ATP + 5-Phospho-alpha-D-ribose 1-diphosphate → Diphosphate + 1-(5-Phosphoribosyl)-ATP | cytosol | 2.4.2.17 | WP_046866410.1 | -
Phosphoribosyl-ATP pyrophosphatase | H2O + 1-(5-Phosphoribosyl)-ATP → H+ + Diphosphate + 1-(5-Phosphoribosyl)-AMP | cytosol | 3.6.1.31 | WP_046861690.1 or WP_046865389.1 | -
Phosphoribosyl-AMP cyclohydrolase | H2O + 1-(5-Phosphoribosyl)-AMP → 1-(5-Phosphoribosyl)-5-[(5-phosphoribosylamino)methylideneamino]imidazole-4-carboxamide | cytosol | 3.5.4.19 | WP_046865389.1 | -
1-(5-phosphoribosyl)-5-[(5-phosphoribosylamino)methylideneamino)imidazole-4-carboxamide isomerase | 1-(5-Phosphoribosyl)-5-[(5-phosphoribosylamino)methylideneamino]imidazole-4-carboxamide ⇌ 5-[(5-phospho-1-deoxyribulos-1-ylamino)methylideneamino]-1-(5-phosphoribosyl)imidazole-4-carboxamide | cytosol | 5.3.1.16 | WP_046861688.1 or WP_046865718.1 | -
Imidazole-glycerol-3-phosphate synthase | L-Glutamine + 5-[(5-phospho-1-deoxyribulos-1-ylamino)methylideneamino]-1-(5-phosphoribosyl)imidazole-4-carboxamide → 5-Amino-1-(5-Phospho-D-ribosyl)imidazole-4-carboxamide + D-erythro-1-(Imidazol-4-yl)glycerol 3-phosphate + L-Glutamate + H+ | cytosol | 4.1.3.- | WP_046861687.1 and WP_046861689.1 | -
Imidazoleglycerol-phosphate dehydratase | D-erythro-1-(Imidazol-4-yl)glycerol 3-phosphate → H2O + 3-(Imidazol-4-yl)-2-oxopropyl phosphate | cytosol | 4.2.1.19 | WP_046861685.1 | -
Histidinol-phosphate transaminase | L-Glutamate + 3-(Imidazol-4-yl)-2-oxopropyl phosphate → 2-Oxoglutarate + L-Histidinol phosphate | cytosol | 2.6.1.9 | WP_046861955.1 or WP_082145674.1 | -
Histidinol-phosphatase | H2O + L-Histidinol phosphate → L-Histidinol + Phosphate | cytosol | 3.1.3.15 | WP_046861685.1 or WP_046862681.1 | -
Histidinol dehydrogenase | H2O + L-Histidinol + 2 NAD+ → 3 H+ + L-Histidine + 2 NADH | cytosol | 1.1.1.23 | WP_046865749.1 or WP_046868103.1 | -
Histidase r | L-Histidine → Ammonium + Urocanate | cytosol | 4.3.1.3 | WP_046862057.1 | -
Urocanase | H2O + Urocanate → 4-Imidazolone-5-propanoate | cytosol | 4.2.1.49 | WP_046862055.1 | -
Imidazolonepropionase | H2O + 4-Imidazolone-5-propanoate → H+ + N-Formimidoyl-L-glutamate | cytosol | 3.5.2.7 | WP_046862058.1 | -
Formimidoylglutamase | H+ + H2O + N-Formimidoyl-L-glutamate → L-Glutamate + Formamide | cytosol | 3.5.3.8 | - | -
FORGLUIH | 2 H+ + H2O + N-Formimidoyl-L-glutamate → Ammonia + N-Formyl-L-glutamate | cytosol | 3.5.3.13 | WP_046862465.1 | -
N-Formyl-L-glutamate amidohydrolase | H2O + N-Formyl-L-glutamate → Formate + L-Glutamate + 2 H+ | cytosol | 3.5.1.68 | WP_046862056.1 | -

Genes: WP_048710118.1, WP_046866410.1, WP_046862465.1, WP_046862057.1, WP_046865749.1, WP_046868103.1, WP_046861685.1, WP_046862681.1, WP_046861955.1, WP_082145674.1, WP_046861687.1, WP_046861689.1, WP_046862058.1, WP_046862056.1, WP_046865389.1, WP_046861690.1, WP_046861688.1, WP_046865718.1, WP_046866356.1, WP_046862055.1